Organism: Escherichia coli
Category: Metabolite Pathway / Metabolic

## Summary
Phospholipids are membrane components in E. coli. The major phospholipids of E. coli are phosphatidylethanolamine, phosphatidylglycerol, and cardiolipin. All phospholipids contain sn-glycerol-3-phosphate esterified with fatty acids at the sn-1 and sn-2 positions. The reaction starts from a glycerone phosphate (dihydroxyacetone phosphate) produced in glycolysis. The glycerone phosphate is transformed into an sn-glycerol 3-phosphate (glycerol 3 phosphate) by NADPH-driven glycerol-3-phosphate dehydrogenase. sn-Glycerol 3-phosphate is transformed to a 1-acyl-sn-glycerol 3-phosphate (lysophosphatidic acid). This can be achieved by an sn-glycerol-3-phosphate acyltransferase that interacts either with a long-chain acyl-CoA or with an acyl-[acp]. The 1-acyl-sn-glycerol 3-phosphate is transformed into a 1,2-diacyl-sn-glycerol 3-phosphate (phosphatidic acid) through a 1-acylglycerol-3-phosphate O-acyltransferase. This compound is then converted into a CPD-diacylglycerol through a CTP phosphatidate cytididyltransferase. CPD-diacylglycerol can be transformed either into an L-1-phosphatidylserine or an L-1-phosphatidylglycerol-phosphate through a phosphatidylserine synthase or a phosphatidylglycerophosphate synthase, respectively. The L-1-phosphatidylserine transforms into L-1-phosphatidylethanolamine through a phosphatidylserine decarboxylase. On the other hand, L-1-phosphatidylglycerol-phosphate gets transformed into an L-1-phosphatidyl-glycerol through a phosphatidylglycerophosphatase. These 2 products combine to produce a cardiolipin and an ethanolamine. The L-1 phosphatidyl-glycerol can also interact with cardiolipin synthase resulting in a glycerol and a cardiolipin.

## Proteins
1-acyl-sn-glycerol-3-phosphate acyltransferase (plsC, P26647); Glycerol-3-phosphate dehydrogenase [NAD(P)+] (gpsA, P0A6S7); Phosphatidylglycerophosphatase A (pgpA, P18200); CDP-diacylglycerol--serine O-phosphatidyltransferase (pssA, P23830); Acyl carrier protein (acpP, P0A6A8); Glycerol-3-phosphate acyltransferase (plsB, P0A7A7); CDP-diacylglycerol--glycerol-3-phosphate 3-phosphatidyltransferase (pgsA, P0ABF8); cardiolipin synthase c (clsC, P75919); Phosphatidate cytidylyltransferase (cdsA, P0ABG1); Phosphatidylglycerophosphatase B (pgpB, P0A924)

## Metabolites
CDP-DG(19:1(9Z)/18:1(9Z)); CL(16:1(9Z)/18:1(9Z)/19:0cycv8c/19:0cycv8c); Carbon dioxide; Coenzyme A; Cytidine monophosphate; Cytidine triphosphate; DG(19:1(9Z)/18:1(9Z)/0:0); Dihydroxyacetone phosphate; Ethanolamine; Glycerol 3-phosphate; Hydrogen Ion; L-Serine; LPA(18:1(9Z)/0:0); NADP; NADPH; Octadecenoyl-CoA (N-C18:1CoA); PE(19:iso/19:iso); PG(16:1(9Z)/18:1(9Z)); PGP(16:0/16:0); PGP(18:0/18:0); PS(16:0/18:0); PS(19:iso/19:iso); Phosphate; Pyrophosphate; Stearoyl-CoA; Water

## Reactions and transport
1. Dihydroxyacetone phosphate + Hydrogen Ion + NADPH => NADP + Glycerol 3-phosphate; catalyst: glycerol-3-phosphate dehydrogenase (aerobic) (gpsA); EC 1.1.1.94
2. Acyl carrier protein (acpP) + Glycerol 3-phosphate => Acyl carrier protein (acpP) + LPA(18:1(9Z)/0:0); catalyst: Glycerol-3-phosphate acyltransferase (plsB)
3. LPA(18:1(9Z)/0:0) + Stearoyl-CoA => Coenzyme A + DG(19:1(9Z)/18:1(9Z)/0:0); catalyst: 1-acyl-sn-glycerol-3-phosphate acyltransferase (plsC)
4. Cytidine triphosphate + Hydrogen Ion + DG(19:1(9Z)/18:1(9Z)/0:0) => CDP-DG(19:1(9Z)/18:1(9Z)) + Pyrophosphate; catalyst: Phosphatidate cytidylyltransferase (cdsA)
5. CDP-DG(19:1(9Z)/18:1(9Z)) + L-Serine => Cytidine monophosphate + PS(16:0/18:0) + Hydrogen Ion; catalyst: CDP-diacylglycerol--serine O-phosphatidyltransferase (pssA)
6. CDP-DG(19:1(9Z)/18:1(9Z)) + Glycerol 3-phosphate => Cytidine monophosphate + PGP(16:0/16:0) + Hydrogen Ion; catalyst: CDP-diacylglycerol--glycerol-3-phosphate 3-phosphatidyltransferase (pgsA); EC 2.7.8.5
7. Acyl carrier protein (acpP) + LPA(18:1(9Z)/0:0) => Acyl carrier protein (acpP) + DG(19:1(9Z)/18:1(9Z)/0:0); catalyst: 1-acyl-sn-glycerol-3-phosphate acyltransferase (plsC)
8. Octadecenoyl-CoA (N-C18:1CoA) + Glycerol 3-phosphate => Coenzyme A + LPA(18:1(9Z)/0:0); catalyst: Glycerol-3-phosphate acyltransferase (plsB)
9. Water + PGP(18:0/18:0) => PG(16:1(9Z)/18:1(9Z)) + Phosphate; catalyst: phosphatidylglycerophosphatase (pgpB, pgpA)
10. Hydrogen Ion + PS(19:iso/19:iso) => PE(19:iso/19:iso) + Carbon dioxide; catalyst: cardiolipin synthase c (clsC)
11. PG(16:1(9Z)/18:1(9Z)) + PE(19:iso/19:iso) => Ethanolamine + CL(16:1(9Z)/18:1(9Z)/19:0cycv8c/19:0cycv8c); catalyst: cardiolipin synthase c (clsC)

## Linked pathways
glycolysis and pyruvate dehydrogenase (SMP00807)

## References
PMID 26443744, PMID 8041620, PMID 9278503, PMID 16738553, PMID 10074094, PMID 6251087, PMID 6997313, PMID 1557036, PMID 2995358, PMID 2002065, PMID 9205837, PMID 3042771, PMID 7610040, PMID 3003065, PMID 8195097, PMID 9097040, PMID 2846511, PMID 8940025

Pathway: Phospholipid Biosynthesis CL(16:1(9Z)/18:1(9Z)/19:0cycw7/19:0cycw7) (SMP0001629, PW001614)